One subsystem of blankName (saracardoso/Metabolic_Models), a genome-scale metabolic model of Homo sapiens: 73 reactions and 75 genes.

1. MAR04030, EC 2.7.4.6
   ADP + CTP <-> ATP + CDP  (mitochondria)
   Genes: NME1-NME2 or NME3 or NME4 or NME5 or NME7 or NME6 or NME1 or NME2
   Evidence: PMID 132087

2. MAR04670, EC 2.7.4.6
   ADP + dCTP -> ATP + dCDP  (cytosol)
   Genes: NME1-NME2 or NME3 or NME4 or NME5 or NME7 or NME6 or NME1 or NME2
   Evidence: PMID 11768308, 2546816, 2832402 Closed in the default model.

3. MAR04512, EC 2.7.4.14
   ADP + dCDP <-> ATP + dCMP  (cytosol)
   Genes: CMPK1
   Evidence: PMID 10462544, 11912132

4. MAR04510, EC 3.1.3.5
   dCMP + H2O -> deoxycytidine + Pi  (cytosol)
   Genes: ACP3 or NT5C2 or NT5C1A or NT5C3A or NT5C or NT5E or NT5C3B or RBAK or NT5C1B or NT5M or NT5C1B-RDH14
   Evidence: PMID 11690631, 17405878, 6284244, 7999131 Closed in the default model.

5. MAR04513, EC 2.7.1.74
   ATP + deoxycytidine -> ADP + dCMP + H+  (cytosol)
   Genes: DCK
   Evidence: PMID 12036920, 1657002, 213049, 8399394, 9342341, 9593124

6. MAR04514, EC 3.5.4.14
   deoxycytidine + H2O -> deoxyuridine + NH3  (cytosol)
   Genes: AICDA or CDA Closed in the default model.

7. MAR06623, EC 2.7.1.21
   deoxyuridine + dGTP -> dGDP + dUMP + H+  (cytosol)
   Genes: TK1
   Evidence: PMID 11812127 Closed in the default model.

8. MAR04642, EC 3.1.3.-
   dUMP + H2O -> deoxyuridine + Pi  (cytosol)
   Genes: NT5C or NT5M Closed in the default model.

9. MAR04644, EC 2.1.1.45
   5,10-methylene-THF + dUMP <-> dihydrofolate + dTMP  (cytosol)
   Genes: TYMS
   Evidence: PMID 15375535, 15992031, 34155, 3567221, 8621617

10. MAR04056, EC 3.1.3.5, 3.1.3.35
   dTMP + H2O -> Pi + thymidine  (cytosol)
   Genes: ACP3 or NT5C2 or NT5C1A or NT5C3A or NT5C or NT5E or NT5C3B or RBAK or NT5C1B or NT5M or NT5C1B-RDH14
   Evidence: PMID 14235544, 15262124, 15990964 Closed in the default model.

11. MAR04485, EC 2.4.2.1, 2.4.2.4
   2-deoxy-D-ribose-1-phosphate + thymine <-> Pi + thymidine  (cytosol)
   Genes: TYMP or PNP
   Evidence: PMID 15262124, 15990964

12. MAR04637, EC 2.7.4.12, 2.7.4.9
   ADP + dTDP <-> ATP + dTMP  (cytosol)
   Genes: DTYMK
   Evidence: PMID 8845311

13. MAR04675, EC 2.7.4.6
   ATP + dUDP -> ADP + dUTP  (mitochondria)
   Genes: NME1-NME2 or NME3 or NME4 or NME5 or NME7 or NME6 or NME1 or NME2
   Evidence: PMID 132087 Closed in the default model.

14. MAR04643, EC 3.6.1.23, 3.6.1.19
   dUTP + H2O -> dUMP + H+ + PPi  (mitochondria)
   Genes: ITPA or DUT
   Evidence: PMID 8631816

15. MAR06621, EC 1.17.4.1
   dUTP + H2O + oxidized thioredoxin <-> thioredoxin + UTP  (mitochondria)
   Genes: (RRM2B and TXN2 and RRM1 and RRM2) or (RRM2B and TXN and RRM1 and RRM2)
   Evidence: PMID 6997299, 8483833

16. Ribonucleoside-Diphosphate Reductase, EC 1.17.4.1
   thioredoxin + UTP <-> dUTP + H2O + oxidized thioredoxin  (mitochondria)
   Evidence: PMID 6997299, 8483833

17. MAR06615, EC 2.7.4.6
   dADP + dTTP -> dATP + dTDP  (mitochondria)
   Genes: NME1-NME2 or NME3 or NME4 or NME5 or NME7 or NME6 or NME1 or NME2
   Evidence: PMID 3026468 Closed in the default model.

18. MAR06612, EC 2.7.4.9
   dADP + dTDP <-> dATP + dTMP  (mitochondria)
   Genes: DTYMK
   Evidence: PMID 8024690

19. MAR04484, EC 3.1.3.5, 3.1.3.35
   dTMP + H2O -> Pi + thymidine  (mitochondria)
   Genes: ACP3 or NT5C2 or NT5C1A or NT5C3A or NT5C or NT5E or NT5C3B or RBAK or NT5C1B or NT5M or NT5C1B-RDH14
   Evidence: PMID 14235544, 15262124, 15990964 Closed in the default model.

20. DTMP Kinase in Mitochondria
   ATP + dTMP -> ADP + dTDP  (mitochondria)
   Genes: DTYMK
   Evidence: PMID 17403938

21. MAR06616, EC 2.7.4.6
   dADP + dTTP -> dATP + dTDP  (nucleus)
   Genes: NME1-NME2 or NME3 or NME4 or NME5 or NME7 or NME6 or NME1 or NME2
   Evidence: PMID 3026468 Closed in the default model.

22. MAR03793, EC 2.6.1.40
   2-methyl-3-oxopropanoate + alanine -> D-3-amino-isobutanoate + pyruvate  (mitochondria)
   Genes: AGXT2
   Evidence: PMID 5773299 Closed in the default model.

23. MAR03931, EC 1.8.1.9
   H+ + NADPH + oxidized thioredoxin -> NADP+ + thioredoxin  (cytosol)
   Genes: TXNRD2 or TXNRD3 or TXNRD1
   Evidence: PMID 10462449, 11060283, 15110392

24. MAR04008, EC 2.7.4.14, 2.7.4.4
   ADP + UDP <-> ATP + UMP  (cytosol)
   Genes: CMPK1
   Evidence: PMID 10462544, 11912132, 132087, 7581800, 8867780

25. MAR03970, EC 3.1.3.5
   H2O + UMP -> Pi + uridine  (cytosol)
   Genes: NT5C2 or NT5C1A or NT5C3A or NT5C or NT5E or NT5C3B or NT5C1B or NT5M or NT5C1B-RDH14 Closed in the default model.

26. MAR03969, EC 2.7.1.48
   ITP + uridine -> H+ + IDP + UMP  (cytosol)
   Genes: UCK1 or UCK2

27. MAR04579, EC 2.4.2.3
   Pi + uridine <-> ribose-1-phosphate + uracil  (cytosol)
   Genes: UPP2 or UPP1
   Evidence: PMID 8339277

28. MAR04343, EC 2.4.2.9
   PRPP + uracil -> PPi + UMP  (cytosol)
   Genes: UPRT

29. MAR04345, EC 1.3.1.2
   5,6-Dihydrouracil + NADP+ <-> H+ + NADPH + uracil  (cytosol)
   Genes: DPYD
   Evidence: PMID 15450176, 8429016

30. MAR05299, EC 2.7.1.48
   ATP + uridine -> ADP + H+ + UMP  (cytosol)
   Genes: UCK1 or UCK2 or UCKL1
   Evidence: PMID 11306702, 9923963

31. MAR05352, EC 2.7.1.48
   dUTP + uridine -> dUDP + H+ + UMP  (cytosol)
   Genes: UCK1 or UCK2 or UCKL1
   Evidence: PMID 11306702, 11494055, 64250, 9923963

32. MAR04034, EC 6.3.5.5
   2 ATP + glutamine + H2O + HCO3- -> 2 ADP + carbamoyl-phosphate + glutamate + 2 H+ + Pi  (cytosol)
   Genes: CAD
   Evidence: PMID 2472341, 29209, 8089153

33. MAR04050, EC 2.1.3.2
   H+ + N-carbamoyl-L-aspartate + Pi <-> aspartate + carbamoyl-phosphate  (cytosol)
   Genes: CAD
   Evidence: PMID 13319326, 29209

34. MAR04036, EC 4.1.1.23
   H+ + orotidine-5-phosphate -> CO2 + UMP  (cytosol)
   Genes: UMPS
   Evidence: PMID 856170, 8631878, 9042911

35. MAR04059, EC 3.6.1.5, 3.6.1.6
   H2O + UDP -> H+ + Pi + UMP  (endoplasmic reticulum)
   Genes: ENTPD2 or ENTPD1 or ENTPD3 or CANT1 or ENTPD5 or ENTPD8 or ENTPD4 or ENTPD6
   Evidence: PMID 10858452

36. MAR04060, EC 3.6.1.5, 3.6.1.6
   H2O + UDP -> H+ + Pi + UMP  (extracellular)
   Genes: ENTPD2 or ENTPD1 or ENTPD3 or CANT1 or ENTPD5 or ENTPD8 or ENTPD4 or ENTPD6
   Evidence: PMID 10858452 Closed in the default model.

37. MAR04127, EC 3.6.1.8, 3.6.1.9, 3.6.1.45
   H2O + UDP-glucose -> glucose-1-phosphate + 2 H+ + UMP  (cytosol)
   Genes: ENPP3 or NUDT14 or ENPP1
   Evidence: PMID 11579996, 11946484, 12429023, 12846830, 1315502, 2822037, 2848456, 3001038, 4403504, 7532398, 7860751, 8001561 Closed in the default model.

38. MAR04177, EC 3.1.3.5
   CMP + H2O -> cytidine + Pi  (cytosol)
   Genes: ACP3 or NT5C2 or NT5C1A or NT5C3A or NT5C or NT5E or NT5C3B or RBAK or NT5C1B or NT5M or NT5C1B-RDH14
   Evidence: PMID 7479738 Closed in the default model.

39. MAR04182, EC 2.7.1.-
   cytidine + GTP -> CMP + GDP + H+  (cytosol)
   Genes: FAM20B or FN3KRP or NOL9 or FN3K or FGGY Closed in the default model.

40. MAR04580, EC 3.5.4.5
   cytidine + H2O -> NH3 + uridine  (cytosol)
   Genes: AICDA or CDA or APOBEC4
   Evidence: PMID 17066440, 17560270, 17640070, 17672864, 18306229 Closed in the default model.

41. MAR04676, EC 2.7.1.48
   cytidine + dUTP -> CMP + dUDP + H+  (cytosol)
   Genes: UCK1 or UCK2 or UCKL1
   Evidence: PMID 11306702, 9923963

42. MAR04179, EC 3.1.3.5
   CMP + H2O -> cytidine + Pi  (extracellular)
   Genes: ACP3 or NT5C2 or NT5C1A or NT5C3A or NT5C or NT5E or NT5C3B or RBAK or NT5C1B or NT5M or NT5C1B-RDH14
   Evidence: PMID 7479738

43. MAR04192, EC 3.6.1.5
   CTP + H2O -> CDP + H+ + Pi  (extracellular)
   Genes: ENTPD1 or ENTPD3 or ENTPD8
   Evidence: PMID 15652174, 16752921, 17095758

44. MAR04183, EC 3.6.1.5
   CDP + H2O -> CMP + H+ + Pi  (extracellular)
   Genes: ENTPD1 or ENTPD3 or ENTPD8
   Evidence: PMID 15652174, 16752921, 17095758 Closed in the default model.

45. MAR04210, EC 2.7.1.40
   H+ + PEP + UDP -> pyruvate + UTP  (cytosol)
   Genes: PKM or PKLR
   Evidence: PMID 1009117, 7154942

46. MAR06627, EC 2.7.1.40
   dTDP + H+ + PEP <-> dTTP + pyruvate  (cytosol)
   Genes: PKM or PKLR
   Evidence: PMID 8967971, 10585400

47. MAR06614, EC 2.7.4.6
   dADP + dTTP -> dATP + dTDP  (cytosol)
   Genes: NME1-NME2 or NME3 or NME4 or NME5 or NME7 or NME6 or NME1 or NME2
   Evidence: PMID 3026468 Closed in the default model.

48. MAR04635, EC 2.7.4.6
   ADP + dTTP -> ATP + dTDP  (cytosol)
   Genes: NME1-NME2 or NME3 or NME4 or NME5 or NME7 or NME6 or NME1 or NME2
   Evidence: PMID 132087 Closed in the default model.

49. MAR04006, EC 2.7.4.6
   ADP + UTP -> ATP + UDP  (cytosol)
   Genes: NME1-NME2 or NME3 or NME4 or NME5 or NME7 or NME6 or NME1 or NME2
   Evidence: PMID 132087 Closed in the default model.

50. MAR04032, EC 6.3.4.2
   ATP + NH3 + UTP -> ADP + CTP + H+ + Pi  (cytosol)
   Genes: CTPS2 or CTPS1
   Evidence: PMID 10064135, 7695960, 8365402, 932036

51. MAR04028, EC 2.7.4.6
   ADP + CTP -> ATP + CDP  (cytosol)
   Genes: NME1-NME2 or NME3 or NME4 or NME5 or NME7 or NME6 or NME1 or NME2
   Evidence: PMID 132087 Closed in the default model.

52. MAR04194, EC 6.3.4.2
   ATP + glutamine + H2O + UTP -> ADP + CTP + glutamate + 2 H+ + Pi  (cytosol)
   Genes: CTPS2 or CTPS1
   Evidence: PMID 16820675, 932036 Closed in the default model.

53. MAR04211, EC 3.6.1.19
   H2O + UTP -> H+ + PPi + UMP  (extracellular)
   Genes: ITPA
   Evidence: PMID 15652174, 16752921, 17095758

54. MAR04346, EC 3.5.2.2
   5,6-Dihydrouracil + H2O -> 3-ureidopropionate + H+  (cytosol)
   Genes: DPYSL2 or DPYSL3 or DPYS
   Evidence: PMID 2827580 Closed in the default model.

55. MAR04470, EC 1.3.1.2
   H+ + NADH + thymine -> dihydrothymine + NAD+  (cytosol)
   Genes: DPYD
   Evidence: PMID 1260500, 8615641

56. MAR04736, EC 3.5.2.2
   dihydrothymine + H2O -> 3-ureidoisobutyrate + H+  (cytosol)
   Genes: DPYS
   Evidence: PMID 17065093 Closed in the default model.

57. MAR04819, EC 3.5.1.6
   3-ureidoisobutyrate + H+ + H2O -> CO2 + D-3-amino-isobutanoate + NH3  (cytosol)
   Genes: UPB1
   Evidence: PMID 10542323, 3678231 Closed in the default model.

58. Beta-Ureidopropionase (D-3-Amino-Isobutanoate Forming), EC 3.5.1.6
   3-ureidoisobutyrate + 2 H+ + H2O -> CO2 + D-3-amino-isobutanoate + NH4+  (cytosol)
   Genes: UPB1
   Evidence: PMID 11508704, 5773299 Closed in the default model.

59. MAR04471, EC 1.3.1.2
   H+ + NADH + thymine -> dihydrothymine + NAD+  (mitochondria)
   Genes: DPYD
   Evidence: PMID 1260500, 8615641

60. MAR04472, EC 1.3.1.2
   H+ + NADPH + thymine -> dihydrothymine + NADP+  (cytosol)
   Genes: DPYD
   Evidence: PMID 15450176

61. MAR04577, EC 2.4.2.10
   orotidine-5-phosphate + PPi <-> orotate + PRPP  (cytosol)
   Genes: UMPS
   Evidence: PMID 6338005

62. MAR04575, EC 1.3.5.2, 1.3.1.14
   (S)-dihydroorotate [cytosol] + ubiquinone [mitochondria] <-> orotate [cytosol] + ubiquinol [mitochondria]
   Genes: DHODH
   Evidence: PMID 184741, 199900, 216313, 2540819, 3733756, 6186531, 7196415, 8925840, 9179295

63. MAR04608, EC 3.5.2.3
   (S)-dihydroorotate + H2O <-> H+ + N-carbamoyl-L-aspartate  (cytosol)
   Genes: CAD
   Evidence: PMID 2903106, 4831620

64. MAR04672, EC 3.5.4.13
   dCTP + H2O -> dUTP + NH3  (cytosol) Closed in the default model.

65. MAR04673, EC 2.7.4.6
   ADP + dUTP -> ATP + dUDP  (cytosol)
   Genes: NME1-NME2 or NME3 or NME4 or NME5 or NME7 or NME6 or NME1 or NME2
   Evidence: PMID 132087 Closed in the default model.

66. DUTP Diphosphatase
   dUTP + H2O -> dUMP + H+ + PPi  (cytosol) Closed in the default model.

67. MAR06622, EC 1.17.4.1
   thioredoxin + UTP -> dUTP + H2O + oxidized thioredoxin  (nucleus)
   Genes: (RRM2B and TXN2 and RRM1 and RRM2) or (RRM2B and TXN and RRM1 and RRM2)
   Evidence: PMID 6997299, 8483833

68. MAR06624, EC 2.7.1.21
   deoxyuridine + dGTP -> dGDP + dUMP + H+  (mitochondria)
   Genes: TK2
   Evidence: PMID 11812127 Closed in the default model.

69. MAR08072
   2-deoxy-D-ribose-1-phosphate + H2O -> deoxyribose + Pi  (cytosol)

70. MAR08637
   cytosine + H2O -> NH3 + uracil  (cytosol)

71. 2-Deoxyguanosine 5-Triphosphate Pyrophosphohydrolase, EC 3.6.1.19
   H2O + dGTP <-> H+ + PPi + dGMP  (extracellular)
   Genes: ITPA
   Evidence: PMID 15652174, 16752921, 17095758

72. DTTP Nucleotidohydrolase, EC 3.6.1.39
   H2O + dTTP -> H+ + Pi + dTDP  (extracellular)
   Genes: ENTPD1 or ENTPD3 or ENTPD8
   Evidence: PMID 1320895, 6097526, 6297538 Closed in the default model.

73. DTDP Diphosphohydrolase, EC 3.6.1.5
   H2O + dTDP -> H+ + Pi + dTMP  (extracellular)
   Genes: ENTPD1 or ENTPD3 or ENTPD8
   Evidence: PMID 15652174, 16752921, 17095758 Closed in the default model.

Genes: NME1-NME2, NME3, NME4, NME5, NME7, NME6, NME1, NME2, AGXT2, TXNRD2, TXNRD3, TXNRD1, UCK1, UCK2, NT5C2, NT5C1A, NT5C3A, NT5C, NT5E, NT5C3B, NT5C1B, NT5M, NT5C1B-RDH14, CMPK1, CTPS2, CTPS1, CAD, UMPS, ACP3, RBAK, ENTPD2, ENTPD1, ENTPD3, CANT1, ENTPD5, ENTPD8, ENTPD4, ENTPD6, ENPP3, NUDT14, ENPP1, FAM20B, FN3KRP, NOL9, FN3K, FGGY, PKM, PKLR, ITPA, UPRT, DPYD, DPYSL2, DPYSL3, DPYS, TYMP, PNP, DCK, AICDA, CDA, UPP2, UPP1, APOBEC4, DHODH, DTYMK, DUT, TYMS, UCKL1, UPB1, RRM2B, TXN2, RRM1, RRM2, TXN, TK1, TK2

Subsystem: Pyrimidine metabolism